Demand in an organism or community that the file does not name
Subsystem of iCHO2101 (LewisLabUCSD/iCHO3K), a genome-scale metabolic model of an organism or community that the file does not name. It holds 19 reactions.

Boundary reactions, Golgi apparatus, leaves the system: T antigen (core 1); Core 5; Core 7; Core 8; disialyl-T antigen; GlcNAc-alpha-1,4-Core 2; ((N-acetyl-D-glucosaminyl)5-(alpha-D-mannosyl)2-beta-D-mannosyl-diacetylchitobiosyl)-L-asparagine (protein); sialyl-Tn antigen.

Boundary reactions, cytosol, leaves the system: (+)-alpha-tocopherol; alpha-tocotrienol; beta-tocopherol; 2-keto-3-deoxy-D-glycero-D-galactononic acid; spermine(4+); gamma-tocopherol; 5,6-Indolequinone-2-carboxylic acid.

Boundary reactions, endoplasmic reticulum, leaves the system: deacylated-(phosphoethanolaminyl-dimannosyl),(phosphoethanolaminyl)-mannosyl-glucosaminyl-acylphosphatidylinositol; deacylated-glycophosphatidylinositol (GPI)-anchored protein; O-phosphonatoethanaminium(1-).

Boundary reactions, mitochondrion, leaves the system: dTTP.